Cardiolipin Biosynthesis CL(20:2(11Z,14Z)/20:5(5Z,8Z,11Z,14Z,17Z)/16:1(9Z)/22:5(4Z,7Z,10Z,13Z,16Z)) (PW253326)

Organism: Homo sapiens
Category: Metabolic

Description
Cardiolipin (CL) is an important component of the inner mitochondrial membrane where it constitutes about 20% of the total lipid composition. It is essential for the optimal function of numerous enzymes that are involved in mitochondrial energy metabolism (Wikipedia). Cardiolipin biosynthesis occurs mainly in the mitochondria, but there also exists an alternative synthesis route for CDP-diacylglycerol that takes place in the endoplasmic reticulum. This second route may supplement this pathway. All membrane-localized enzymes are coloured dark green in the image. First, dihydroxyacetone phosphate (or glycerone phosphate) from glycolysis is used by the cytosolic enzyme glycerol-3-phosphate dehydrogenase [NAD(+)] to synthesize sn-glycerol 3-phosphate. Second, the mitochondrial outer membrane enzyme glycerol-3-phosphate acyltransferase esterifies an acyl-group to the sn-1 position of sn-glycerol 3-phosphate to form 1-acyl-sn-glycerol 3-phosphate (lysophosphatidic acid or LPA). Third, the enzyme 1-acyl-sn-glycerol-3-phosphate acyltransferase converts LPA into phosphatidic acid (PA or 1,2-diacyl-sn-glycerol 3-phosphate) by esterifying an acyl-group to the sn-2 position of the glycerol backbone. PA is then transferred to the inner mitochondrial membrane to continue cardiolipin synthesis. Fourth, magnesium-dependent phosphatidate cytidylyltransferase catalyzes the conversion of PA into CDP-diacylglycerol. Fifth, CDP-diacylglycerol--glycerol-3-phosphate 3-phosphatidyltransferase synthesizes phosphatidylglycerophosphate (PGP). Sixth, phosphatidylglycerophosphatase and protein-tyrosine phosphatase dephosphorylates PGP to form phosphatidylglycerol (PG). Last, cardiolipin synthase catalyzes the synthesis of cardiolipin by transferring a phosphatidyl group from a second CDP-diacylglycerol to PG. It requires a divalent metal cation cofactor.

Reactions among these elements
1. Dihydroxyacetone phosphate + NADH => Glycerol 3-phosphate + NAD; catalyst: Glycerol-3-phosphate dehydrogenase [NAD(+)], cytoplasmic (GPD1)
2. Eicosadienoyl-CoA + Glycerol 3-phosphate => Coenzyme A + LysoPA(20:2(11Z,14Z)/0:0); catalyst: Glycerol-3-phosphate acyltransferase (GPAM)
3. LysoPA(20:2(11Z,14Z)/0:0) + Eicosapentaenoyl-CoA => Coenzyme A + PA(20:2(11Z,14Z)/20:5(5Z,8Z,11Z,14Z,17Z)); catalyst: 1-Acyl-sn-glycerol-3-phosphate acyltransferase epsilon

Proteins
Glycerol-3-phosphate dehydrogenase [NAD(+)], cytoplasmic (GPD1, P21695); 1-Acyl-sn-glycerol-3-phosphate acyltransferase epsilon (AGPAT5, Q9NUQ2); Phosphatidate cytidylyltransferase 2 (CDS2, O95674); CDP-diacylglycerol--glycerol-3-phosphate 3-phosphatidyltransferase, mitochondrial (PGS1, Q32NB8); Phosphatidylglycerophosphatase and protein-tyrosine phosphatase 1 (PTPMT1, Q8WUK0); Cardiolipin synthase (CRLS1, Q9UJA2); Glycerol-3-phosphate acyltransferase

Genes in the diagram
GPAM

Metabolites
CDP-DG(16:1(9Z)/22:5(4Z,7Z,10Z,13Z,16Z)); Coenzyme A; Cytidine monophosphate; Cytidine triphosphate; Dihydroxyacetone phosphate; Eicosadienoyl-CoA; Eicosapentaenoyl-CoA; Glycerol 3-phosphate; Hydrogen Ion; LysoPA(20:2(11Z,14Z)/0:0); NAD; NADH; PA(20:2(11Z,14Z)/20:5(5Z,8Z,11Z,14Z,17Z)); PG(16:0/16:0); Phosphate; Pyrophosphate; Water

References
PMID 16678169, PMID 21173190, PMID 22409430, PMID 16460752